Organism: Bos taurus
Category: Metabolic

Summary:
A triglyceride (TG, triacylglycerol, TAG, or triacylglyceride) is an ester derived from glycerol and three fatty acids. Triglycerides are the main constituents of body fat in humans and other animals, as well as vegetable fat. They are also present in the blood to enable the bidirectional transference of adipose fat and blood glucose from the liver, and are a major component of human skin oils (Wikipedia). De novo biosynthesis of triglycerides is also known as the phosphatidic acid pathway, and it is mainly associated with the liver and adipose tissue. All membrane-localized enzymes are coloured dark green in the image. First, dihydroxyacetone phosphate (or glycerone phosphate) from glycolysis is used by the cytosolic enzyme glycerol-3-phosphate dehydrogenase [NAD(+)] to synthesize sn-glycerol 3-phosphate. Second, the mitochondrial outer membrane enzyme glycerol-3-phosphate acyltransferase esterifies an acyl-group to the sn-1 position of sn-glycerol 3-phosphate to form 1-acyl-sn-glycerol 3-phosphate (lysophosphatidic acid or LPA). The next three steps are localized to the endoplasmic reticulum membrane. The enzyme 1-acyl-sn-glycerol-3-phosphate acyltransferase converts LPA into phosphatidic acid (1,2-diacyl-sn-glycerol 3-phosphate) by esterifying an acyl-group to the sn-2 position of the glycerol backbone. Next, magnesium-dependent phosphatidate phosphatase catalyzes the conversion of phosphatidic acid into diacylglycerol. Last, the enzyme diacylglycerol O-acyltransferase synthesizes triacylglycerol from diacylglycerol and a fatty acyl-CoA.

Steps:
1. NADH + Dihydroxyacetone phosphate + Hydrogen Ion => NAD + Glycerol 3-phosphate; enzyme: Glycerol-3-phosphate dehydrogenase [NAD(+)], cytoplasmic (GPD1)
2. Glycerol 3-phosphate + cis-Vaccenoyl-CoA => Coenzyme A + LPA(18:1(11Z)/0:0); enzyme: Dihydroxyacetone phosphate acyltransferase (GNPAT)
3. Transport: LPA(18:1(11Z)/0:0) [Mitochondrial Outer Membrane] => LPA(18:1(11Z)/0:0) [Endoplasmic Reticulum Membrane]
4. Eicosanoyl-CoA + LPA(18:1(11Z)/0:0) => Coenzyme A + PA(18:1(11Z)/20:0); enzyme: 1-acyl-sn-glycerol-3-phosphate acyltransferase alpha (AGPAT1)
5. Water + PA(18:1(11Z)/20:0) => DG(18:1(11Z)/20:0/0:0) + Phosphate; enzyme: Lipin 1 (LPIN1)
6. DG(18:1(11Z)/20:0/0:0) + Tetracosanoyl-CoA => Coenzyme A + TG(18:1(11Z)/20:0/24:0); enzyme: Diacylglycerol O-acyltransferase 1 (DGAT1)

Linked pathways:
Glycolysis via Dihydroxyacetone phosphate

Proteins:
Glycerol-3-phosphate dehydrogenase [NAD(+)], cytoplasmic (GPD1, Q5EA88); Dihydroxyacetone phosphate acyltransferase (GNPAT, A4IF87); Lipin 1 (LPIN1, E1BPE8); Diacylglycerol O-acyltransferase 1 (DGAT1, Q8MK44); 1-acyl-sn-glycerol-3-phosphate acyltransferase alpha (AGPAT1, Q95JH2)

Metabolites:
Coenzyme A; DG(18:1(11Z)/20:0/0:0); Dihydroxyacetone phosphate; Eicosanoyl-CoA; Glycerol 3-phosphate; Hydrogen Ion; LPA(18:1(11Z)/0:0); NAD; NADH; PA(18:1(11Z)/20:0); Phosphate; TG(18:1(11Z)/20:0/24:0); Tetracosanoyl-CoA; Water; cis-Vaccenoyl-CoA

Pathway: De Novo Triacylglycerol Biosynthesis TG(18:1(11Z)/20:0/24:0) (SMP0074988, PW076004)